One subsystem of SRR9220524.asm1 (Gibbons-Lab/2021_microbiome_course_data), a genome-scale metabolic model of an organism or community that the file does not name: 11 reactions.
The model file names no subsystems; reactions are grouped by the subsystem or pathway that their identifiers have in BiGG, VMH, KEGG or MetaCyc, so a group may be only a fragment of its pathway.

1. 1,4-alpha-D-glucan transport via diffusion (extracellular to periplasm) irreversible, EC 2.4.1.161
   1,4-alpha-D-glucan [extracellular space] => 1,4-alpha-D-glucan [periplasm]

2. D amino valeric acid transport via diffusion  extracellular to periplasm
   5-Aminopentanoate [extracellular space] <=> 5-Aminopentanoate [periplasm]

3. Cellulose export system
   Cellulose (n=4 repeating units) [periplasm] => Cellulose (n=4 repeating units) [extracellular space]

4. Ferric-dicitrate transport via ton system (extracellular)
   Fe(III)dicitrate [extracellular space] + H+ [periplasm] => Fe(III)dicitrate [periplasm] + H+ [cytosol]

5. Fe-enterobactin transport via ton system (extracellular)
   Fe-enterobactin [extracellular space] + H+ [periplasm] => Fe-enterobactin [periplasm] + H+ [cytosol]

6. Hexadecanoate transport via facilitated irreversible diffusion (extracellular to periplasm)
   Hexadecanoate (n-C16:0) [extracellular space] => Hexadecanoate (n-C16:0) [periplasm]

7. MaltoseMaltotriose transport via diffusion (extracellular to periplasm) irreversible
   Maltose [extracellular space] => Maltose [periplasm]

8. Octadecanoate transport via facilitated irreversible diffusion (extracellular to periplasm)
   Octadecanoate (n-C18:0) [extracellular space] => Octadecanoate (n-C18:0) [periplasm]

9. Octadecenoate (n-C18:1) transport via facilitated irreversible diffusion (extracellular to periplasm)
   Octadecenoate (n-C18:1) [extracellular space] => Octadecenoate (n-C18:1) [periplasm]

10. Salmochelin S4 Fe III transport via ton system extracellular
   H+ [periplasm] + Salmochelin-S4-Fe-III [extracellular space] => H+ [cytosol] + Salmochelin-S4-Fe-III [periplasm]

11. Tetradecanoate transport via facilitated irreversible diffusion (extracellular to periplasm)
   Tetradecanoate (n-C14:0) [extracellular space] => Tetradecanoate (n-C14:0) [periplasm]

Subsystem: Transport, Outer Membrane